De Novo Triacylglycerol Biosynthesis TG(i-24:0/i-12:0/14:0) (PW151497)

Organism: Mus musculus
Category: Metabolic
Propagated by homology from PW043879

Summary
A triglyceride (TG, triacylglycerol, TAG, or triacylglyceride) is an ester derived from glycerol and three fatty acids. Triglycerides are the main constituents of body fat in humans and other animals, as well as vegetable fat. They are also present in the blood to enable the bidirectional transference of adipose fat and blood glucose from the liver, and are a major component of human skin oils. (Wikipedia) De novo biosynthesis of triglycerides is also known as the phosphatidic acid pathway, and it is mainly associated with the liver and adipose tissue. All membrane-localized enzymes are coloured dark green in the image. First, dihydroxyacetone phosphate (or glycerone phosphate) from glycolysis is used by the cytosolic enzyme glycerol-3-phosphate dehydrogenase [NAD(+)] to synthesize sn-glycerol 3-phosphate. Second, the mitochondrial outer membrane enzyme glycerol-3-phosphate acyltransferase esterifies an acyl-group to the sn-1 position of sn-glycerol 3-phosphate to form 1-acyl-sn-glycerol 3-phosphate (lysophosphatidic acid or LPA). The next three steps are localized to the endoplasmic reticulum membrane. The enzyme 1-acyl-sn-glycerol-3-phosphate acyltransferase converts LPA into phosphatidic acid (1,2-diacyl-sn-glycerol 3-phosphate) by esterifying an acyl-group to the sn-2 position of the glycerol backbone. Next, magnesium-dependent phosphatidate phosphatase catalyzes the conversion of phosphatidic acid into diacylglycerol. Last, the enzyme diacylglycerol O-acyltransferase synthesizes triacylglycerol from diacylglycerol and a fatty acyl-CoA.

Reactions among these elements
1. Dihydroxyacetone phosphate + NADH => Glycerol 3-phosphate + NAD; catalysed by Glycerol-3-phosphate dehydrogenase [NAD(+)], cytoplasmic (Gpd1)
2. Isotetracosanoyl-CoA + Glycerol 3-phosphate => Coenzyme A + LysoPA(i-24:0/0:0); catalysed by Glycerol-3-phosphate acyltransferase (Gpam)
3. LysoPA(i-24:0/0:0) + Isododecanoyl-CoA => Coenzyme A + PA(i-24:0/i-12:0); catalysed by 1-Acyl-sn-glycerol-3-phosphate acyltransferase (Agpat2)
4. PA(i-24:0/i-12:0) + Water => DG(i-24:0/i-12:0/0:0) + Phosphate; catalysed by Phosphatidate phosphatase (Lpin1)
5. DG(i-24:0/i-12:0/0:0) + Tetradecanoyl-CoA  => TG(i-24:0/i-12:0/14:0) + Coenzyme A; catalysed by Diacylglycerol O-acyltransferase

Proteins
Glycerol-3-phosphate dehydrogenase [NAD(+)], cytoplasmic (Gpd1, P13707)

Metabolites
Coenzyme A; DG(i-24:0/i-12:0/0:0); Dihydroxyacetone phosphate; Glycerol 3-phosphate; Hydrogen Ion; Isododecanoyl-CoA; Isotetracosanoyl-CoA; LysoPA(i-24:0/0:0); NAD; NADH; PA(i-24:0/i-12:0); Phosphate; Tetradecanoyl-CoA ; TG(i-24:0/i-12:0/14:0); Water